Clostridioides_difficile_630_SEED_model (csbl/Jenior_CdifficileGENRE_2021): Porphyrin and chlorophyll metabolism
Organism: Clostridioides difficile 630
25 reactions.
The model file names no subsystems; reactions are grouped by the subsystem or pathway that their identifiers have in BiGG, VMH, KEGG or MetaCyc, so a group may be only a fragment of its pathway.

1. protoheme ferro lyase protoporphyrin forming, EC 4.99.1.1
   Heme + 2 H+ => Fe2+ + Protoporphyrin  (cytosol_0)
   Genes: unknown gene

2. Protoporphyrinogen-IX:oxygen oxidoreductase, EC 1.3.3.4
   6 H2O + 2 Protoporphyrin => 2 ProtoporphyrinogenIX + 3 O2  (cytosol_0)
   Genes: unknown gene

3. Coproporphyrinogen:oxygen oxidoreductase(decarboxylating), EC 1.3.3.3
   2 CO2 + 2 H2O + ProtoporphyrinogenIX => CoproporphyrinogenIII + 2 H+ + O2  (cytosol_0)
   Genes: unknown gene

4. Uroporphyrinogen-III carboxy-lyase, EC 4.1.1.37
   4 CO2 + CoproporphyrinogenIII => UroporphyrinogenIII + 4 H+  (cytosol_0)
   Genes: unknown gene

5. S-Adenosyl-L-methionine:uroporphyrin-III C-methyltransferase, EC 2.1.1.107
   UroporphyrinogenIII + 2 S-Adenosyl-L-methionine => H+ + Precorrin 2 + 2 S-Adenosyl-homocysteine  (cytosol_0)
   Genes: unknown gene

6. Precorrin 5 <=> Precorrin 6X, EC 2.1.1.152
   S-Adenosyl-homocysteine + Acetate + Precorrin 6A + 2 H+ => H2O + S-Adenosyl-L-methionine + Precorrin 5  (cytosol_0)
   Genes: unknown gene

7. S-adenosyl-L-methionine:precorrin-4 C11 methyltransferase, EC 2.1.1.133
   Precorrin 5 + S-Adenosyl-homocysteine + H+ => S-Adenosyl-L-methionine + Precorrin 4  (cytosol_0)
   Genes: unknown gene

8. S-Adenosyl-L-methionine:precorrin-3B C17-methyltransferase, EC 2.1.1.131
   S-Adenosyl-homocysteine + Precorrin 4 + 2 H+ => S-Adenosyl-L-methionine + Precorrin 3B  (cytosol_0)
   Genes: unknown gene

9. S Adenosyl L methionine 1 precorrin 6Y C5 15 methyltransferase C 12 decarboxylating, EC 2.1.1.132
   Precorrin 8 + 2 H+ + CO2 + 2 S-Adenosyl-homocysteine => Precorrin 6B + 2 S-Adenosyl-L-methionine  (cytosol_0)
   Genes: unknown gene

10. precorrin-6Y:NADP+ oxidoreductase, EC 1.3.1.54
   NADP + Precorrin 6B => Precorrin 6A + NADPH + H+  (cytosol_0)
   Genes: unknown gene

11. S-Adenosyl-L-methionine:precorrin-4 C20-methyltransferase, EC 2.1.1.130
   Precorrin 3A + S-Adenosyl-homocysteine + H+ => S-Adenosyl-L-methionine + Precorrin 2  (cytosol_0)
   Genes: unknown gene

12. S-Adenosyl-L-methionine:uroporphyrin-III C-methyltransferase, EC 1.3.1.76
   Precorrin 2 + NAD => 2 H+ + NADH + Sirohydrochlorin  (cytosol_0)
   Genes: unknown gene

13. S-Adenosyl-L-methionine:uroporphyrin-III C-methyltransferase, EC 4.99.1.4
   Sirohydrochlorin + Fe2+ => Siroheme + 2 H+  (cytosol_0)
   Genes: unknown gene

14. Fe(II):oxygen oxidoreductase, EC 1.16.3.1
   2 H2O + 4 fe3 => 4 Fe2+ + 4 H+ + O2  (cytosol_0)
   Genes: unknown gene

15. hydrogenobyrinic acid a c diamide cobalt cobalt ligase ADP forming, EC 6.6.1.2
   2 H+ + Cob(II)yrinate diamide + ADP + Phosphate => H2O + ATP + Co2+ + Hydrogenobyrinate diamide  (cytosol_0)
   Genes: unknown gene

16. Precorrin 8X 11,12-methylmutase, EC 5.4.1.2, 5.4.99.61
   Hydrogenobyrinate => Precorrin 8 + 3 H+  (cytosol_0)
   Genes: unknown gene

17. Nicotinate nucleotide dimethylbenzimidazole phospho D ribosyltransferase, EC 2.4.2.21
   Dimethylbenzimidazole + Nicotinate ribonucleotide => H+ + alpha-Ribazole 5'-phosphate + Niacin  (cytosol_0)
   Genes: unknown gene

18. alpha-ribazole 5-phosphate phosphatase, EC 3.1.3.73
   alpha-Ribazole 5'-phosphate + H2O => Phosphate + alpha-Ribazole  (cytosol_0)
   Genes: unknown gene

19. Adenosylcobalamin 5'-phosphate synthase, EC 2.7.8.26
   Adenosylcobinamide-GDP + alpha-Ribazole => Calomide + H+ + GMP  (cytosol_0)
   Genes: unknown gene

20. ATP:cobinamide Cobeta-adenosyltransferase, EC 2.5.1.17
   Cobinamide + ATP + H+ => Adenosyl cobinamide + Triphosphate  (cytosol_0)
   Genes: unknown gene

21. ATP:cob(I)yrinic acid-a,c-diamide Cobeta-adenosyltransferase, EC 2.5.1.17
   Adenosyl cobyrinate diamide + Triphosphate => Cob(I)yrinate diamide + H+ + ATP  (cytosol_0)
   Genes: unknown gene

22. adenosylcobyric acid:(R)-1-aminopropan-2-ol ligase (ADP-forming), EC 6.3.1.10
   Adenosyl cobinamide + H+ + Phosphate + ADP => ATP + Adenosylcobyric acid + 1-Aminopropan-2-ol  (cytosol_0)
   Genes: unknown gene

23. adenosylcobyric acid synthase (glutamine-hydrolysing), EC 6.3.5.10
   4 H+ + 4 L-Glutamate + Adenosylcobyric acid + 4 ADP + 4 Phosphate => 4 H2O + Adenosyl cobyrinate diamide + 4 L-Glutamine + 4 ATP  (cytosol_0)
   Genes: unknown gene

24. rxn04413, EC 2.7.1.156
   Adenosyl cobinamide + GTP => GDP + H+ + Adenosyl cobinamide phosphate  (cytosol_0)
   Genes: unknown gene

25. Adenosyl cobinamide phosphate guanyltransferase, EC 2.7.7.62
   GTP + Adenosyl cobinamide phosphate => Adenosylcobinamide-GDP + H+ + PPi  (cytosol_0)
   Genes: unknown gene